One subsystem of Andres (Talon-Jost/SynCom), a genome-scale metabolic model of an organism or community that the file does not name: 35 reactions and 10 genes.

1. Ethanol:NAD+ oxidoreductase, EC 1.1.1.1
   NAD + Ethanol ⇌ H+ + NADH + Acetaldehyde  (cytosol)
   Genes: gnl_DSMZ_unitig_0_quiver_consensus_1353390_1354496

2. Glycerol:NAD+ oxidoreductase, EC 1.1.1.21, 1.1.1.139
   NAD + Glycerol ⇌ H+ + NADH + D-Glyceraldehyde  (cytosol)
   Genes: gnl_DSMZ_unitig_0_quiver_consensus_1353390_1354496 or gnl_DSMZ_unitig_0_quiver_consensus_3168040_3167264

3. Retinol:NAD+ oxidoreductase, EC 1.1.1.105
   NAD + Retinol ⇌ H+ + NADH + Retinal  (cytosol)
   Genes: gnl_DSMZ_unitig_0_quiver_consensus_1353390_1354496 or gnl_DSMZ_unitig_0_quiver_consensus_3530375_3531217 or gnl_DSMZ_unitig_0_quiver_consensus_3532448_3533281

4. Tryptamine:oxygen oxidoreductase(deaminating)(flavin-containing), EC 1.4.3.4, 1.4.3.9
   H2O + O2 + Tryptamine → H2O2 + NH3 + Indoleacetaldehyde  (cytosol)
   Genes: gnl_DSMZ_unitig_0_quiver_consensus_1566758_1568098

5. Propane-1,3-diol:NAD+ 1-oxidoreductase, EC 1.1.1.202
   H+ + NADH + Propanal ⇌ NAD + Optal  (cytosol)
   Genes: gnl_DSMZ_unitig_0_quiver_consensus_1269970_1268834 or gnl_DSMZ_unitig_0_quiver_consensus_1353390_1354496 or gnl_DSMZ_unitig_0_quiver_consensus_1581801_1582934 or gnl_DSMZ_unitig_0_quiver_consensus_2678743_2679873 or gnl_DSMZ_unitig_0_quiver_consensus_3471936_3473072 or gnl_DSMZ_unitig_0_quiver_consensus_6373296_6372193

6. Tyramine:oxygen oxidoreductase(deaminating)(flavin-containing), EC 1.4.3.4, 1.4.3.9
   H2O + O2 + Tyramine → H2O2 + NH3 + 4-Hydroxyphenylacetaldehyde  (cytosol)
   Genes: gnl_DSMZ_unitig_0_quiver_consensus_1566758_1568098

7. 4-Hydroxyphenylethanol:NAD+ oxidoreductase, EC 1.1.1.1
   NAD + Tyrosol ⇌ H+ + NADH + 4-Hydroxyphenylacetaldehyde  (cytosol)
   Genes: gnl_DSMZ_unitig_0_quiver_consensus_1353390_1354496

8. Aminoacetone:oxygen oxidoreductase(deaminating)(flavin-containing), EC 1.4.3.4, 1.4.3.9
   H2O + O2 + Aminoacetone → H2O2 + NH3 + 2-Oxopropanal  (cytosol)
   Genes: gnl_DSMZ_unitig_0_quiver_consensus_1566758_1568098

9. 4-[(1R)-2-Amino-1-hydroxyethyl]-1,2-benzenediol:oxygen oxidoreductase(deaminating)(flavin-containing), EC 1.4.3.4, 1.4.3.9
   H2O + O2 + Arterenol → H2O2 + NH3 + 3,4-Dihydroxymandelaldehyde  (cytosol)
   Genes: gnl_DSMZ_unitig_0_quiver_consensus_1566758_1568098

10. 3,4-Dihydroxyphenylethyleneglycol:NAD+ oxidoreductase, EC 1.1.1.1
   NAD + 3,4-Dihydroxyphenylethyleneglycol ⇌ H+ + NADH + 3,4-Dihydroxymandelaldehyde  (cytosol)
   Genes: gnl_DSMZ_unitig_0_quiver_consensus_1353390_1354496

11. Phenylethylalcohol:NAD+ oxidoreductase, EC 1.1.1.1
   NAD + 2-phenylethanol ⇌ H+ + NADH + alpha-Tolualdehyde  (cytosol)
   Genes: gnl_DSMZ_unitig_0_quiver_consensus_1353390_1354496

12. Phenethylamine:oxygen oxidoreductase (deaminating), EC 1.4.3.4, 1.4.3.9
   H2O + O2 + Phenethylamine → H2O2 + NH3 + alpha-Tolualdehyde  (cytosol)
   Genes: gnl_DSMZ_unitig_0_quiver_consensus_1566758_1568098

13. 5-Hydroxytryptamine:oxygen oxidoreductase(deaminating)(flavin-containing), EC 1.4.3.4, 1.4.3.9
   H2O + O2 + Serotonin → H2O2 + NH3 + 5-Hydroxyindoleacetaldehyde  (cytosol)
   Genes: gnl_DSMZ_unitig_0_quiver_consensus_1566758_1568098

14. 4-[(1R)-1-Hydroxy-2-(methylamino)ethyl]-1,2-benzenediol:oxygen oxidoreductase(deaminating)(flavin-containing), EC 1.4.3.4, 1.4.3.9
   H2O + O2 + L-Adrenaline → H2O2 + 3,4-Dihydroxymandelaldehyde + Methanamine  (cytosol)
   Genes: gnl_DSMZ_unitig_0_quiver_consensus_1566758_1568098

15. N-Acetylputrescine:oxygen oxidoreductase(deaminating)(flavin-containing), EC 1.4.3.4, 1.4.3.9
   H2O + O2 + N-Acetylputrescine → H2O2 + NH3 + N4-Acetylaminobutanal  (cytosol)
   Genes: gnl_DSMZ_unitig_0_quiver_consensus_1566758_1568098

16. 4-(2-Aminoethyl)-1,2-benzenediol:oxygen oxidoreductase(deaminating)(flavin-containing), EC 1.4.3.4, 1.4.3.9
   H2O + O2 + Dopamine → H2O2 + NH3 + Protocatechuatealdehyde  (cytosol)
   Genes: gnl_DSMZ_unitig_0_quiver_consensus_1566758_1568098

17. N-Methylhistamine:oxygen oxidoreductase (deaminating) (copper-containing), EC 1.4.3.4, 1.4.3.9
   H2O + O2 + 3-Methylhistamine → H2O2 + NH3 + Methylimidazoleacetaldehyde  (cytosol)
   Genes: gnl_DSMZ_unitig_0_quiver_consensus_1566758_1568098

18. rxn03282, EC 1.1.1.1
   NAD + 5beta-Cholestane-3alpha,7alpha,26-triol ⇌ H+ + NADH + 3alpha,7alpha-Dihydroxy-5beta-cholestan-26-al  (cytosol)
   Genes: gnl_DSMZ_unitig_0_quiver_consensus_1353390_1354496

19. 3-Methoxytyramine:oxygen oxidoreductase (deaminating) (copper-containing), EC 1.4.3.4, 1.4.3.9
   H2O + O2 + 3-Methoxytyramine → H2O2 + NH3 + 3-Methoxy-4-hydroxyphenylacetaldehyde  (cytosol)
   Genes: gnl_DSMZ_unitig_0_quiver_consensus_1566758_1568098

20. L-Normetanephrine:oxygen oxidoreductase (deaminating) (copper-containing), EC 1.4.3.4, 1.4.3.9
   H2O + O2 + L-Normetanephrine → H2O2 + NH3 + 3-Methoxy-4-hydroxyphenylglycolaldehyde  (cytosol)
   Genes: gnl_DSMZ_unitig_0_quiver_consensus_1566758_1568098

21. L-Metanephrine:oxygen oxidoreductase (deaminating) (flavin-containing), EC 1.4.3.4, 1.4.3.9
   H2O + O2 + L-Metanephrine → H2O2 + Methanamine + 3-Methoxy-4-hydroxyphenylglycolaldehyde  (cytosol)
   Genes: gnl_DSMZ_unitig_0_quiver_consensus_1566758_1568098

22. 3-Hydroxykynurenamine:oxygen oxidoreductase(deaminating)(flavin-containing), EC 1.4.3.4, 1.4.3.9
   O2 + 3-Hydroxykynurenamine → H2O2 + NH3 + Quinoline-4,8-diol  (cytosol)
   Genes: gnl_DSMZ_unitig_0_quiver_consensus_1566758_1568098

23. 5-Hydroxykynurenamine:oxygen oxidoreductase(deaminating)(flavin-containing), EC 1.4.3.4, 1.4.3.9
   O2 + 5-Hydroxykynurenamine → H2O2 + NH3 + Quinoline-4,6-diol  (cytosol)
   Genes: gnl_DSMZ_unitig_0_quiver_consensus_1566758_1568098

24. 3-Methylbutanol:NAD(P) oxidoreductase, EC 1.1.1.1
   NAD + Isoamyl alcohol ⇌ H+ + NADH + 3-Methylbutanal  (cytosol)
   Genes: gnl_DSMZ_unitig_0_quiver_consensus_1353390_1354496

25. 1-hydroxymethylnaphthalene:NAD+ oxidoreductase, EC 1.1.1.1
   NAD + 1-Naphthalenemethanol ⇌ H+ + NADH + 1-Naphthaldehyde  (cytosol)
   Genes: gnl_DSMZ_unitig_0_quiver_consensus_1353390_1354496

26. (2-naphthyl)methanol:NAD+ oxidoreductase, EC 1.1.1.1
   NAD + (2-Naphthyl)methanol ⇌ H+ + NADH + 2-Naphthaldehyde  (cytosol)
   Genes: gnl_DSMZ_unitig_0_quiver_consensus_1353390_1354496

27. Trichloroethanol:NAD+ oxidoreductase, EC 1.1.1.1
   H+ + NADH + Chloral hydrate → H2O + NAD + Trichloroethanol  (cytosol)
   Genes: gnl_DSMZ_unitig_0_quiver_consensus_1353390_1354496

28. alcophosphamide:NAD+ oxidoreductase, EC 1.1.1.1
   H+ + NADH + Aldophosphamide ⇌ NAD + Alcophosphamide  (cytosol)
   Genes: gnl_DSMZ_unitig_0_quiver_consensus_1353390_1354496

29. 2-phenyl-1,3-propanediol monocarbamate:NAD+ oxidoreductase, EC 1.1.1.1
   NAD + 2-Phenyl-1,3-propanediol monocarbamate ⇌ H+ + NADH + 3-Carbamoyl-2-phenylpropionaldehyde  (cytosol)
   Genes: gnl_DSMZ_unitig_0_quiver_consensus_1353390_1354496

30. 4-hydroxy-5-phenyltetrahydro-1,3-oxazin-2-one:NAD+ oxidoreductase, EC 1.1.1.1
   NAD + 4-Hydroxy-5-phenyltetrahydro-1,3-oxazin-2-one ⇌ H+ + NADH + 5-Phenyl-1,3-oxazinane-2,4-dione  (cytosol)
   Genes: gnl_DSMZ_unitig_0_quiver_consensus_1353390_1354496

31. didemethylcitalopram:oxygen oxidoreductase(deaminating)(flavin-containing), EC 1.4.3.4, 1.4.3.9
   H2O + O2 + Didemethylcitalopram → H2O2 + NH3 + Citalopram aldehyde  (cytosol)
   Genes: gnl_DSMZ_unitig_0_quiver_consensus_1566758_1568098

32. Citalopram:oxygen oxidoreductase(deaminating)(flavin-containing), EC 1.4.3.4, 1.4.3.9
   H2O + O2 + Citalopram → H2O2 + Citalopram aldehyde + (CH3)2NH  (cytosol)
   Genes: gnl_DSMZ_unitig_0_quiver_consensus_1566758_1568098

33. Demethylcitalopram:oxygen oxidoreductase(deaminating)(flavin-containing), EC 1.4.3.4, 1.4.3.9
   H2O + O2 + Demethylcitalopram → H2O2 + Methanamine + Citalopram aldehyde  (cytosol)
   Genes: gnl_DSMZ_unitig_0_quiver_consensus_1566758_1568098

34. trans-3-Chloro-2-propene-1-ol:NAD+ oxidoreductase, EC 1.1.1.1
   NAD + trans-3-Chloro-2-propene-1-ol ⇌ H+ + NADH + 3-Chloroallyl aldehyde  (cytosol)
   Genes: gnl_DSMZ_unitig_0_quiver_consensus_1353390_1354496

35. cis-3-Chloro-2-propene-1-ol:NAD+ oxidoreductase, EC 1.1.1.1
   NAD + cis-3-Chloro-2-propene-1-ol ⇌ H+ + NADH + cis-3-Chloroallyl aldehyde  (cytosol)
   Genes: gnl_DSMZ_unitig_0_quiver_consensus_1353390_1354496

Genes: gnl_DSMZ_unitig_0_quiver_consensus_1353390_1354496, gnl_DSMZ_unitig_0_quiver_consensus_3168040_3167264, gnl_DSMZ_unitig_0_quiver_consensus_3530375_3531217, gnl_DSMZ_unitig_0_quiver_consensus_3532448_3533281, gnl_DSMZ_unitig_0_quiver_consensus_1566758_1568098, gnl_DSMZ_unitig_0_quiver_consensus_1269970_1268834, gnl_DSMZ_unitig_0_quiver_consensus_1581801_1582934, gnl_DSMZ_unitig_0_quiver_consensus_2678743_2679873, gnl_DSMZ_unitig_0_quiver_consensus_3471936_3473072, gnl_DSMZ_unitig_0_quiver_consensus_6373296_6372193

Subsystem: salidroside biosynthesis